KBase model GCF_000307105.1: Oxidative Phosphorylation
Organism: Desulfobacula toluolica Tol2
9 reactions and 14 genes.
The model file names no subsystems; reactions are grouped by the subsystem or pathway that their identifiers have in BiGG, VMH, KEGG or MetaCyc, so a group may be only a fragment of its pathway.

1. hydrogenase (ubiquinone-8: 2 protons), EC 1.18.99.1
   2 H+ [cytosol] + H2 [cytosol] + Ubiquinone-8 [cytosol] -> 2 H+ [extracellular space] + Ubiquinol-8 [cytosol]
   Genes: TOL2_RS10455 and TOL2_RS10460 and TOL2_RS10480 and TOL2_RS09430

2. succinate dehyrdogenase
   FADH2 + Ubiquinone-8 -> FAD + H+ + Ubiquinol-8  (cytosol)
   Genes: TOL2_RS00925 and TOL2_RS00930 and TOL2_RS02800 and TOL2_RS02805

3. quinone reductase, EC 1.6.5.2, 1.6.5.3
   NADH + H+ + 2-Demethylmenaquinone 8 -> NAD + 2-Demethylmenaquinol 8  (cytosol)
   Genes: TOL2_RS04845

4. lactate oxidation, EC 1.1.2.3
   L-Lactate + Ubiquinone-8 -> Pyruvate + Ubiquinol-8  (cytosol)
   Genes: TOL2_RS09295

5. formate dehydrogenase (quinone-8: 2 protons), EC 1.2.2.1
   Formate [cytosol] + 3 H+ [cytosol] + Ubiquinone-8 [cytosol] -> CO2 [cytosol] + 2 H+ [extracellular space] + Ubiquinol-8 [cytosol]
   Genes: TOL2_RS15655 and TOL2_RS15660

6. NADH dehydrogenase (menaquinone-8 & 0 protons), EC 1.6.5.3
   NADH + H+ + Menaquinone 8 -> NAD + Menaquinol 8  (cytosol)
   Genes: TOL2_RS04845

7. cytochrome oxidase bd (menaquinol-8: 2 protons)
   0.5 O2 [cytosol] + 2 H+ [cytosol] + Menaquinol 8 [cytosol] -> H2O [cytosol] + 2 H+ [extracellular space] + Menaquinone 8 [cytosol]
   Genes: TOL2_RS09430 or TOL2_RS09425

8. glycerol-3-phosphate dehydrogenase (menaquinone-8), EC 1.1.99.5
   Glycerol-3-phosphate + Menaquinone 8 -> Glycerone-phosphate + Menaquinol 8  (cytosol)
   Genes: TOL2_RS01640

9. L-Lactate dehydrogenase (menaquinone), EC 1.1.2.3
   L-Lactate + Menaquinone 8 -> Pyruvate + Menaquinol 8  (cytosol)
   Genes: TOL2_RS09295

Genes: TOL2_RS10455, TOL2_RS10460, TOL2_RS10480, TOL2_RS09430, TOL2_RS00925, TOL2_RS00930, TOL2_RS02800, TOL2_RS02805, TOL2_RS04845, TOL2_RS09295, TOL2_RS15655, TOL2_RS15660, TOL2_RS01640, TOL2_RS09425